AGORA2 Staphylococcus aureus M0154: genome-scale metabolic model of Staphylococcus aureus M0154 (version 2.01)
AGORA2 reconstructs the metabolism of human-associated microbes: drafts from KBase/ModelSEED refined with the DEMETER pipeline (Heinken et al. 2023, PMID 36658342).

The model has 1392 reactions, 1159 metabolites and 828 genes. Metabolites by compartment: cytosol 999, extracellular space 160.

Subsystems (reactions, genes):
- Transport, extracellular: 184, 147
- Exchange/demand reaction: 177, 112
- Glycerophospholipid metabolism: 160, 22
- Fatty acid synthesis: 124, 11
- Cell wall biosynthesis: 74, 32
- Nucleotide interconversion: 67, 30
- Valine, leucine, and isoleucine metabolism: 33, 26
- Glycolysis/gluconeogenesis: 33, 33
- Ubiquinone and other terpenoid-quinone biosynthesis: 24, 12
- Arginine and proline metabolism: 24, 25
- Folate metabolism: 24, 18
- Pyrimidine synthesis: 23, 14
- Pyruvate metabolism: 22, 27
- Glycine, serine, alanine, and threonine metabolism: 22, 23
- Citric acid cycle: 21, 21
- Pentose phosphate pathway: 20, 19
- Methionine and cysteine metabolism: 19, 20
- Peptide metabolism: 18, 3
- Histidine metabolism: 17, 16
- Vitamin B2 metabolism: 14, 13
- Aminosugar metabolism: 13, 16
- Reactions with no subsystem: 13, 19
- Thiamine metabolism: 12, 9
- Vitamin B12 metabolism: 11, 3
- CoA synthesis: 11, 10
- Purine synthesis: 11, 12
- Phenylalanine metabolism: 11, 11
- Purine catabolism: 10, 9
- Heme synthesis: 10, 10
- Pyrimidine catabolism: 10, 4
- NAD metabolism: 10, 8
- Galactose metabolism: 9, 6
- Tryptophan metabolism: 9, 14
- Fatty acid oxidation: 9, 8
- Lysine metabolism: 8, 8
- Alanine and aspartate metabolism: 8, 8
- Terpenoid backbone biosynthesis: 8, 6
- Glutamate metabolism: 7, 10
- Glyoxylate and dicarboxylate metabolism: 7, 9
- Glutathione metabolism: 6, 4
- Urea cycle: 6, 7
- Cholesterol metabolism: 6, 5
- Fructose and mannose metabolism: 6, 6
- Propanoate metabolism: 5, 7
- Butanoate metabolism: 5, 6
- Squalene and cholesterol synthesis: 5, 5
- Starch and sucrose metabolism: 5, 3
- Unassigned: 5, 4
- Beta-alanine metabolism: 4, 3
- Drug metabolism: 4, 3
- Nucleotide salvage pathway: 4, 4
- Biotin metabolism: 4, 5
- Pentose and glucuronate interconversions: 3, 3
- Tetrahydrobiopterin metabolism: 3, 2
- Naphthalene degradation: 3, 1
- Inositol phosphate metabolism: 3, 1
- Tyrosine metabolism: 3, 4
- ROS detoxification: 3, 8
- Polycyclic aromatic hydrocarbon degradation: 2, 1
- Vitamin B6 metabolism: 2, 3
- Aminobenzoate degradation: 2, 2
- Methane metabolism: 2, 2
- Oxidative phosphorylation: 2, 5
- tRNA Charging: 2, 2
- Nitrogen metabolism: 2, 1
- Sulfur metabolism: 2, 4
- Benzoate degradation: 1, 1
- Miscellaneous: 1, 0
- Selenoamino acid metabolism: 1, 1
- Biosynthesis of siderophore group nonribosomal peptides: 1, 1
- Lipoate metabolism: 1, 2
- Others: 1, 1